De Novo Triacylglycerol Biosynthesis TG(22:1(13Z)/18:1(9Z)/22:6(4Z,7Z,10Z,13Z,16Z,19Z)) (SMP0023552, PW024427)

Organism: Homo sapiens
Category: Metabolic

Description
A triglyceride (TG, triacylglycerol, TAG, or triacylglyceride) is an ester derived from glycerol and three fatty acids. Triglycerides are the main constituents of body fat in humans and other animals, as well as vegetable fat. They are also present in the blood to enable the bidirectional transference of adipose fat and blood glucose from the liver, and are a major component of human skin oils. (Wikipedia) De novo biosynthesis of triglycerides is also known as the phosphatidic acid pathway, and it is mainly associated with the liver and adipose tissue. All membrane-localized enzymes are coloured dark green in the image. First, dihydroxyacetone phosphate (or glycerone phosphate) from glycolysis is used by the cytosolic enzyme glycerol-3-phosphate dehydrogenase [NAD(+)] to synthesize sn-glycerol 3-phosphate. Second, the mitochondrial outer membrane enzyme glycerol-3-phosphate acyltransferase esterifies an acyl-group to the sn-1 position of sn-glycerol 3-phosphate to form 1-acyl-sn-glycerol 3-phosphate (lysophosphatidic acid or LPA). The next three steps are localized to the endoplasmic reticulum membrane. The enzyme 1-acyl-sn-glycerol-3-phosphate acyltransferase converts LPA into phosphatidic acid (1,2-diacyl-sn-glycerol 3-phosphate) by esterifying an acyl-group to the sn-2 position of the glycerol backbone. Next, magnesium-dependent phosphatidate phosphatase catalyzes the conversion of phosphatidic acid into diacylglycerol. Last, the enzyme diacylglycerol O-acyltransferase synthesizes triacylglycerol from diacylglycerol and a fatty acyl-CoA.

Steps
1. NADH + Dihydroxyacetone phosphate + Hydrogen Ion => NAD + Glycerol 3-phosphate; enzyme: Glycerol-3-phosphate dehydrogenase [NAD(+)], cytoplasmic (GPD1)
2. Glycerol 3-phosphate + Erucoyl-CoA => Coenzyme A + LPA(22:1(13Z)/0:0); enzyme: Glycerol-3-phosphate acyltransferase 1, mitochondrial (GPAM)
3. LPA(22:1(13Z)/0:0) + Oleoyl-CoA => Coenzyme A + PA(22:1(13Z)/18:1(9Z)); enzyme: 1-acyl-sn-glycerol-3-phosphate acyltransferase alpha (AGPAT1)
4. Water + PA(22:1(13Z)/18:1(9Z)) => DG(22:1(13Z)/18:1(9Z)/0:0) + Phosphate; enzyme: Phosphatidate phosphatase LPIN1 (LPIN1)
5. Docosahexaenoyl-CoA + DG(22:1(13Z)/18:1(9Z)/0:0) => Coenzyme A + TG(22:1(13Z)/18:1(9Z)/22:6(4Z,7Z,10Z,13Z,16Z,19Z)); enzyme: Diacylglycerol O-acyltransferase 1 (DGAT1)

Linked pathways
Glycolysis via Dihydroxyacetone phosphate

Proteins
Glycerol-3-phosphate acyltransferase 1, mitochondrial (GPAM, Q9HCL2); Glycerol-3-phosphate dehydrogenase [NAD(+)], cytoplasmic (GPD1, P21695); 1-acyl-sn-glycerol-3-phosphate acyltransferase alpha (AGPAT1, Q99943); Diacylglycerol O-acyltransferase 1 (DGAT1, O75907); Phosphatidate phosphatase LPIN1 (LPIN1, Q14693)

Metabolites
Coenzyme A; DG(22:1(13Z)/18:1(9Z)/0:0); Dihydroxyacetone phosphate; Docosahexaenoyl-CoA; Erucoyl-CoA; Glycerol 3-phosphate; Hydrogen Ion; LPA(22:1(13Z)/0:0); NAD; NADH; Oleoyl-CoA; PA(22:1(13Z)/18:1(9Z)); Phosphate; TG(22:1(13Z)/18:1(9Z)/22:6(4Z,7Z,10Z,13Z,16Z,19Z)); Water

References
PMID 18238778, PMID 21873652, PMID 16214399, PMID 8944226, PMID 24549054, PMID 7772607, PMID 14702039, PMID 17974005